Biomass and maintenance functions in Escherichia coli str. K-12 substr. MG1655
Subsystem of model_WT_Acetone_iML1515 (anicetdji/metabolic-modelling), a genome-scale metabolic model of Escherichia coli str. K-12 substr. MG1655. It holds 4 reactions and 2 genes.
The model file names no subsystems; reactions are grouped by the subsystem or pathway that their identifiers have in BiGG, VMH, KEGG or MetaCyc, so a group may be only a fragment of its pathway.

- ATP + H2O -> ADP + H+ + Phosphate in the cytosol. ATP maintenance requirement (EC 3.6.1.15, 3.6.1.3, 3.6.1.5), no gene assigned.
- 0.000223 10-Formyltetrahydrofolate [cytosol] + 0.000223 2-Demethylmenaquinol 8 [cytosol] + 2.5e-05 [2Fe-2S] iron-sulfur cluster [cytosol] + 0.000248 [4Fe-4S] iron-sulfur cluster [cytosol] + 0.000223 5-Methyltetrahydrofolate [cytosol] + 0.000279 Acetyl-CoA [cytosol] + 0.000223 Adenosylcobalamin [cytosol] + 0.499149 L-Alanine [cytosol] + 0.000223 S-Adenosyl-L-methionine [cytosol] + 0.28742 L-Arginine [cytosol] + 0.234232 L-Asparagine [cytosol] + 0.234232 L-Aspartate [cytosol] + 75.5522 ATP [cytosol] + 2e-06 Biotin [cytosol] + 0.004952 Calcium [cytosol] + 0.000223 Chorismate [cytosol] + 0.004952 Chloride [cytosol] + 0.002944 Cardiolipin (tetrahexadecanoyl, n-C16:0) [periplasm] + 0.00229 Cardiolipin (tetrahexadec-9-enoyl, n-C16:1) [periplasm] + 0.00118 Cardiolipin (tetraoctadec-11-enoyl, n-C18:1) [periplasm] + 0.000168 CoA [cytosol] + 2.4e-05 Co2+ [cytosol] + 0.008151 Core oligosaccharide lipid A [extracellular space] + 0.129799 CTP [cytosol] + 0.000674 Copper [cytosol] + 0.088988 L-Cysteine [cytosol] + 0.024805 DATP [cytosol] + 0.025612 DCTP [cytosol] + 0.025612 DGTP [cytosol] + 0.024805 DTTP [cytosol] + 0.000223 Enterochelin [cytosol] + 0.000223 FAD [cytosol] + 0.006388 Fe2+ [cytosol] + 0.007428 Fe3+ [cytosol] + 0.255712 L-Glutamine [cytosol] + 0.255712 L-Glutamate [cytosol] + 0.595297 Glycine [cytosol] + 0.154187 Glycogen [cytosol] + 0.000223 Reduced glutathione [cytosol] + 0.209121 GTP [cytosol] + 70.0288 H2O [cytosol] + 0.000223 Heme O [cytosol] + 0.092056 L-Histidine [cytosol] + 0.282306 L-Isoleucine [cytosol] + 0.18569 Potassium [cytosol] + 0.437778 L-Leucine [cytosol] + 3e-06 Lipoate (protein bound) [cytosol] + 0.333448 L-Lysine [cytosol] + 3.1e-05 Malonyl CoA [cytosol] + 0.149336 L-Methionine [cytosol] + 0.008253 Magnesium [cytosol] + 0.000223 5,10-Methylenetetrahydrofolate [cytosol] + 0.000658 Manganese [cytosol] + 7e-06 Molybdate [cytosol] + 7e-06 Molybdopterin cytosine dinucleotide [cytosol] + 7e-06 Molybdopterin guanine dinucleotide [cytosol] + 0.000223 Menaquinol 8 [cytosol] + 0.001345 Two linked disacharide tripeptide murein units (uncrosslinked, middle of chain) [periplasm] + 0.000605 Two disacharide linked murein units, tripeptide crosslinked tetrapeptide (A2pm->D-ala) (middle of chain) [periplasm] + 0.005381 Two linked disacharide tetrapeptide murein units (uncrosslinked, middle of chain) [periplasm] + 0.005448 Two disacharide linked murein units, tetrapeptide corsslinked tetrapeptide (A2pm->D-ala) (middle of chain) [periplasm] + 0.000673 Three disacharide linked murein units (tetrapeptide crosslinked tetrapeptide (A2pm->D-ala) & tetrapeptide corsslinked tetrapeptide (A2pm->D-ala)) (middle of chain) [periplasm] + 0.001787 NAD+ [cytosol] + 4.5e-05 NADH [cytosol] + 0.000112 NADP+ [cytosol] + 0.000335 NADPH [cytosol] + 0.012379 Ammonium [cytosol] + 0.000307 Nickel [cytosol] + 0.044164 Phosphatidylethanolamine (dihexadecanoyl, n-C16:0) [periplasm] + 0.03435 Phosphatidylethanolamine (dihexadec-9enoyl, n-C16:1) [periplasm] + 0.017704 Phosphatidylethanolamine (dioctadec-11-enoyl, n-C18:1) [periplasm] + 0.010599 Phosphatidylglycerol (dihexadecanoyl, n-C16:0) [periplasm] + 0.008244 Phosphatidylglycerol (dihexadec-9-enoyl, n-C16:1) [periplasm] + 0.004249 Phosphatidylglycerol (dioctadec-11-enoyl, n-C18:1) [periplasm] + 0.180021 L-Phenylalanine [cytosol] + 0.000223 Protoheme [cytosol] + 0.214798 L-Proline [cytosol] + 0.03327 Putrescine [cytosol] + 0.000223 Pyridoxal 5'-phosphate [cytosol] + 0.000223 Ubiquinol-8 [cytosol] + 0.000223 Riboflavin [cytosol] + 0.209684 L-Serine [cytosol] + 0.000223 Siroheme [cytosol] + 0.004126 Sulfate [cytosol] + 0.006744 Spermidine [cytosol] + 9.8e-05 Succinyl-CoA [cytosol] + 0.000223 5,6,7,8-Tetrahydrofolate [cytosol] + 0.000223 Thiamine diphosphate [cytosol] + 0.246506 L-Threonine [cytosol] + 0.055234 L-Tryptophan [cytosol] + 0.133993 L-Tyrosine [cytosol] + 5.5e-05 Undecaprenyl diphosphate [cytosol] + 0.140101 UTP [cytosol] + 0.411184 L-Valine [cytosol] + 0.000324 Zinc [cytosol] -> 75.3772 ADP [cytosol] + 75.3772 H+ [cytosol] + 75.3732 Phosphate [cytosol] + 0.749831 Diphosphate [cytosol]. E. coli biomass objective function (iML1515) - WT - with 75.37 GAM estimate, no gene assigned.
- 0.000223 10-Formyltetrahydrofolate [cytosol] + 2.6e-05 [2Fe-2S] iron-sulfur cluster [cytosol] + 0.000223 2-Octaprenyl-6-hydroxyphenol [cytosol] + 0.00026 [4Fe-4S] iron-sulfur cluster [cytosol] + 0.513689 L-Alanine [cytosol] + 0.000223 S-Adenosyl-L-methionine [cytosol] + 0.295792 L-Arginine [cytosol] + 0.241055 L-Asparagine [cytosol] + 0.241055 L-Aspartate [cytosol] + 75.5522 ATP [cytosol] + 2e-06 Biotin [cytosol] + 0.005205 Calcium [cytosol] + 0.005205 Chloride [cytosol] + 0.000576 CoA [cytosol] + 2.5e-05 Co2+ [cytosol] + 0.133508 CTP [cytosol] + 0.000709 Copper [cytosol] + 0.09158 L-Cysteine [cytosol] + 0.026166 DATP [cytosol] + 0.027017 DCTP [cytosol] + 0.027017 DGTP [cytosol] + 0.026166 DTTP [cytosol] + 0.000223 FAD [cytosol] + 0.006715 Fe2+ [cytosol] + 0.007808 Fe3+ [cytosol] + 0.26316 L-Glutamine [cytosol] + 0.26316 L-Glutamate [cytosol] + 0.612638 Glycine [cytosol] + 0.215096 GTP [cytosol] + 70.0288 H2O [cytosol] + 0.094738 L-Histidine [cytosol] + 0.290529 L-Isoleucine [cytosol] + 0.195193 Potassium [cytosol] + 0.019456 KDO(2)-lipid IV(A) [extracellular space] + 0.450531 L-Leucine [cytosol] + 0.343161 L-Lysine [cytosol] + 0.153686 L-Methionine [cytosol] + 0.008675 Magnesium [cytosol] + 0.000223 5,10-Methylenetetrahydrofolate [cytosol] + 0.000691 Manganese [cytosol] + 7e-06 Molybdate [cytosol] + 0.013894 Two disacharide linked murein units, pentapeptide crosslinked tetrapeptide (A2pm->D-ala) (middle of chain) [periplasm] + 0.001831 NAD+ [cytosol] + 0.000447 NADP+ [cytosol] + 0.013013 Ammonium [cytosol] + 0.000323 Nickel [cytosol] + 0.063814 Phosphatidylethanolamine (dihexadecanoyl, n-C16:0) [periplasm] + 0.075214 Phosphatidylethanolamine (dihexadec-9enoyl, n-C16:1) [periplasm] + 0.185265 L-Phenylalanine [cytosol] + 0.000223 Protoheme [cytosol] + 0.221055 L-Proline [cytosol] + 0.000223 Pyridoxal 5'-phosphate [cytosol] + 0.000223 Riboflavin [cytosol] + 0.215792 L-Serine [cytosol] + 0.000223 Siroheme [cytosol] + 0.004338 Sulfate [cytosol] + 9.8e-05 Succinyl-CoA [cytosol] + 0.000223 5,6,7,8-Tetrahydrofolate [cytosol] + 0.000223 Thiamine diphosphate [cytosol] + 0.253687 L-Threonine [cytosol] + 0.056843 L-Tryptophan [cytosol] + 0.137896 L-Tyrosine [cytosol] + 5.5e-05 Undecaprenyl diphosphate [cytosol] + 0.144104 UTP [cytosol] + 0.423162 L-Valine [cytosol] + 0.000341 Zinc [cytosol] -> 75.3772 ADP [cytosol] + 75.3772 H+ [cytosol] + 75.3732 Phosphate [cytosol] + 0.773903 Diphosphate [cytosol]. E. coli biomass objective function (iML1515) - core - with 75.37 GAM estimate, no gene assigned.
- ATP + H2O -> ADP + H+ + Phosphate in the cytosol. Nucleoside-triphosphatase (ATP) (EC 3.6.1.15, 3.6.1.3, 3.6.1.5), encoded by hscC [b0650] or rsgA [b4161].